# Cardiolipin Biosynthesis CL(8:0/16:0/21:0/i-21:0) (SMP0234479)

Organism: Homo sapiens
Category: Metabolite Pathway / Metabolic

## Summary
Cardiolipin (CL) is an important component of the inner mitochondrial membrane where it constitutes about 20% of the total lipid composition. It is essential for the optimal function of numerous enzymes that are involved in mitochondrial energy metabolism (Wikipedia). Cardiolipin biosynthesis occurs mainly in the mitochondria, but there also exists an alternative synthesis route for CDP-diacylglycerol that takes place in the endoplasmic reticulum. This second route may supplement this pathway. All membrane-localized enzymes are coloured dark green in the image. First, dihydroxyacetone phosphate (or glycerone phosphate) from glycolysis is used by the cytosolic enzyme glycerol-3-phosphate dehydrogenase [NAD(+)] to synthesize sn-glycerol 3-phosphate. Second, the mitochondrial outer membrane enzyme glycerol-3-phosphate acyltransferase esterifies an acyl-group to the sn-1 position of sn-glycerol 3-phosphate to form 1-acyl-sn-glycerol 3-phosphate (lysophosphatidic acid or LPA). Third, the enzyme 1-acyl-sn-glycerol-3-phosphate acyltransferase converts LPA into phosphatidic acid (PA or 1,2-diacyl-sn-glycerol 3-phosphate) by esterifying an acyl-group to the sn-2 position of the glycerol backbone. PA is then transferred to the inner mitochondrial membrane to continue cardiolipin synthesis. Fourth, magnesium-dependent phosphatidate cytidylyltransferase catalyzes the conversion of PA into CDP-diacylglycerol. Fifth, CDP-diacylglycerol--glycerol-3-phosphate 3-phosphatidyltransferase synthesizes phosphatidylglycerophosphate (PGP). Sixth, phosphatidylglycerophosphatase and protein-tyrosine phosphatase dephosphorylates PGP to form phosphatidylglycerol (PG). Last, cardiolipin synthase catalyzes the synthesis of cardiolipin by transferring a phosphatidyl group from a second CDP-diacylglycerol to PG. It requires a divalent metal cation cofactor.

## Proteins
Glycerol-3-phosphate dehydrogenase [NAD(+)], cytoplasmic (GPD1, P21695); 1-Acyl-sn-glycerol-3-phosphate acyltransferase epsilon (AGPAT5, Q9NUQ2); Phosphatidate cytidylyltransferase 2 (CDS2, O95674); CDP-diacylglycerol--glycerol-3-phosphate 3-phosphatidyltransferase, mitochondrial (PGS1, Q32NB8); Phosphatidylglycerophosphatase and protein-tyrosine phosphatase 1 (PTPMT1, Q8WUK0); Cardiolipin synthase (CRLS1, Q9UJA2); Glycerol-3-phosphate acyltransferase

## Genes in the diagram
GPAM

## Metabolites
Coenzyme A; Cytidine monophosphate; Cytidine triphosphate; Dihydroxyacetone phosphate; Glycerol 3-phosphate; Hydrogen Ion; LysoPA(8:0/0:0); NAD; NADH; Octanoyl-CoA; PA(8:0/16:0); PG(16:0/16:0); Phosphate; Pyrophosphate; Water

## Reactions among these elements
1. Dihydroxyacetone phosphate + NADH => Glycerol 3-phosphate + NAD; enzyme: Glycerol-3-phosphate dehydrogenase [NAD(+)], cytoplasmic (GPD1)
2. Octanoyl-CoA + Glycerol 3-phosphate => Coenzyme A + LysoPA(8:0/0:0); enzyme: Glycerol-3-phosphate acyltransferase (GPAM)

## References
PMID 16678169, PMID 21173190, PMID 22409430, PMID 16460752, PMID 24549054, PMID 7772607, PMID 14702039, PMID 17974005